Pathway: RNA polymerase - Mycobacteroides abscessus subsp. bolletii 50594
KEGG pathway mabb03020
Organism: Mycobacteroides abscessus subsp. bolletii 50594 (Prokaryotes > Bacteria > Actinomycetota > Mycobacteroides)
Genes are placed on KEGG's reference pathway by orthology. The organism may not use every step.
Class: Genetic Information Processing > Transcription

## Genes
  rpoB (MASS_3881): DNA-directed RNA polymerase, beta subunit RpoB [K03043; EC 2.7.7.6]
  MASS_3880: DNA-directed RNA polymerase, beta' subunit RpoC [K03046; EC 2.7.7.6]
  MASS_3780: DNA-directed RNA polymerase subunit alpha [K03040; EC 2.7.7.6]
  MASS_2763: DNA-directed RNA polymerase, omega subunit [K03060; EC 2.7.7.6]
